Taurine and hypotaurine metabolism in Lactobacillus amylovorus (strain GRL 1118)
Subsystem of Path2Models BMID000000142174, a genome-scale metabolic model of Lactobacillus amylovorus (strain GRL 1118). It holds 2 reactions and 4 genes.
The model assigns no subsystems; reactions are grouped by the KEGG pathway of their KEGG reaction, so a group may be only a fragment of its pathway. Arrows are two-way because the pipeline did not curate directions.

reaction | equation | compartment | EC | gene rule | PMID
acetyl-CoA:phosphate acetyltransferase | CoA + acetyl phosphate(2-) <-> acetyl-CoA(4-) + phosphate | intracellular | 2.3.1.8 | pta [LAB52_03475] | -
ATP:acetate phosphotransferase | acetyl phosphate(2-) + ADP <-> acetate + ATP | intracellular | 2.7.2.1, 2.7.2.15 | LAB52_RS02410 [LAB52_02265] or LAB52_RS03780 [LAB52_03670] or LAB52_RS09035 [LAB52_09210] | -